Pathway: Metabolic pathways - Staphylococcus lugdunensis HKU09-01 (part 4 of 6)
KEGG pathway slg01100
Organism: Staphylococcus lugdunensis HKU09-01 (Prokaryotes > Bacteria > Bacilli > Staphylococcus)
Projected from a reference pathway through KEGG orthologs, so not all of it need apply to this organism.

Proline metabolism (module M00972, partly present)
Step 3: (S)-1-Pyrroline-5-carboxylate <=> L-Proline. L-Proline + NAD+ <=> (S)-1-Pyrroline-5-carboxylate + NADH + H+ (R01248, EC 1.5.1.2). Catalysed by pyrroline-5-carboxylate reductase: SLGD_01410. Alternatively: L-Proline + NADP+ <=> (S)-1-Pyrroline-5-carboxylate + NADPH + H+ (R01251, EC 1.5.1.2). Catalysed by pyrroline-5-carboxylate reductase: SLGD_01410.
Step 4: L-Proline <=> (S)-1-Pyrroline-5-carboxylate. Reaction R01253 (SLGD_01166), as in step 1 of module M00970.

Galactose degradation, Leloir pathway, galactose => alpha-D-glucose-1P (module M00632, partly present)
Step 1: D-Galactose <=> alpha-D-Galactose (R10619, EC 5.1.3.3). Catalysed by aldose 1-epimerase: SLGD_00696.
Step 2: alpha-D-Galactose <=> alpha-D-Galactose 1-phosphate. Reaction R01092. No gene is listed for this step.
Step 3: alpha-D-Galactose 1-phosphate + UDP-glucose <=> UDP-alpha-D-galactose + D-Glucose 1-phosphate. Reaction R00955. No gene is listed for this step.
Step 4: UDP-alpha-D-galactose <=> UDP-glucose. UDP-glucose <=> UDP-alpha-D-galactose (R00291, EC 5.1.3.2). Catalysed by UDP-glucose 4-epimerase: SLGD_00434.

Staphyloferrin A biosynthesis, L-ornithine => staphyloferrin A (module M00876, partly present)
Step 1: L-Ornithine <=> D-Ornithine (R00672, EC 5.1.1.12). Catalysed by ornithine racemase: SLGD_00839.
Step 2: D-Ornithine + Citrate <=> N5-Citryl-D-ornithine. Reaction R12353. No gene is listed for this step.
Step 3: N5-Citryl-D-ornithine + Citrate <=> Staphyloferrin A. N5-Citryl-D-ornithine + Citrate + ATP <=> Staphyloferrin A + AMP + Diphosphate (R12354, EC 6.3.2.57). Catalysed by staphyloferrin A synthase: SLGD_00838.

Further reactions
  3-Oxohexanoyl-CoA <=> Butanoyl-CoA + Acetyl-CoA. Acetyl-CoA + Butanoyl-CoA <=> CoA + 3-Oxohexanoyl-CoA (R01177, EC 2.3.1.9). Catalysed by acetyl-CoA C-acetyltransferase: SLGD_00447, SLGD_01667.
  Propenoyl-CoA <=> Propanoyl-CoA. Propanoyl-CoA + NADP+ <=> Propenoyl-CoA + NADPH + H+ (R00919, EC 1.3.1.-). Catalysed by acrylyl-CoA reductase (NADPH): SLGD_00663.
  Catechol <=> 2-Hydroxymuconate semialdehyde. Catechol + Oxygen <=> 2-Hydroxymuconate semialdehyde (R00816, EC 1.13.11.2). Catalysed by catechol 2,3-dioxygenase: SLGD_00480, SLGD_01709.
  2-Hydroxymuconate <=> gamma-Oxalocrotonate (R03966, EC 5.3.2.6). Catalysed by 4-oxalocrotonate tautomerase: SLGD_01537.
  2-Hydroxy-2,4-pentadienoate <=> 4-Hydroxy-2-oxopentanoate. 2-Hydroxy-2,4-pentadienoate + H2O <=> 4-Hydroxy-2-oxopentanoate (R02601, EC 4.2.1.80). Catalysed by 2-keto-4-pentenoate hydratase: SLGD_02480.
  4-Methylcatechol <=> 2-Hydroxy-5-methyl-cis,cis-muconic semialdehyde. 4-Methylcatechol + Oxygen <=> 2-Hydroxy-5-methyl-cis,cis-muconic semialdehyde (R05295, EC 1.13.11.2). Catalysed by catechol 2,3-dioxygenase: SLGD_00480, SLGD_01709.
  2-Hydroxy-5-methyl-cis,cis-muconate <=> 2-Oxo-5-methyl-cis-muconate (R05389, EC 5.3.2.6). Catalysed by 4-oxalocrotonate tautomerase: SLGD_01537.
  2-Oxoglutarate <=> L-Glutamate. L-Glutamate + NADP+ + H2O <=> 2-Oxoglutarate + Ammonia + NADPH + H+ (R00248, EC 1.4.1.13). Catalysed by glutamate synthase (NADPH) large chain: SLGD_02444; glutamate synthase (NADPH) small chain: SLGD_02443.
  D-Erythrose 4-phosphate + Glycerone phosphate <=> Sedoheptulose 1,7-bisphosphate. Sedoheptulose 1,7-bisphosphate <=> Glycerone phosphate + D-Erythrose 4-phosphate (R01829, EC 4.1.2.13). Catalysed by fructose-bisphosphate aldolase, class I: SLGD_00388; fructose-bisphosphate aldolase, class II: SLGD_00899.
  5'-Methylthioadenosine <=> 5-Methylthio-D-ribose. 5'-Methylthioadenosine + H2O <=> Adenine + 5-Methylthio-D-ribose (R01401, EC 3.2.2.9). Catalysed by adenosylhomocysteine nucleosidase: SLGD_01316.
  5'-Methylthioadenosine <=> S-Methyl-5-thio-D-ribose 1-phosphate. 5'-Methylthioadenosine + Orthophosphate <=> Adenine + S-Methyl-5-thio-D-ribose 1-phosphate (R01402, EC 2.4.2.28). Catalysed by purine-nucleoside/S-methyl-5'-thioadenosine phosphorylase / adenosine deaminase: SLGD_01716.
  Sirohydrochlorin <=> Cobalt-sirohydrochlorin. Sirohydrochlorin + Cobalt ion <=> Cobalt-sirohydrochlorin + 2 H+ (R05807, EC 4.99.1.3). Catalysed by sirohydrochlorin cobaltochelatase: SLGD_00593.
  3-(Imidazol-4-yl)-2-oxopropyl phosphate <=> L-Histidinol phosphate. L-Histidinol phosphate + 2-Oxoglutarate <=> 3-(Imidazol-4-yl)-2-oxopropyl phosphate + L-Glutamate (R03243, EC 2.6.1.9). Catalysed by histidinol-phosphate aminotransferase: SLGD_02109.
  Hydroxypyruvate <=> D-Glycerate. D-Glycerate + NAD+ <=> Hydroxypyruvate + NADH + H+ (R01388, EC 1.1.1.26). Catalysed by glyoxylate reductase: SLGD_01943.
  D-Glycerate <=> 2-Phospho-D-glycerate. D-Glycerate + ATP <=> 2-Phospho-D-glycerate + ADP (R08572, EC 2.7.1.165). Catalysed by glycerate 2-kinase: SLGD_00574, SLGD_02087.
  2-Phosphoglycolate <=> Glycolate. 2-Phosphoglycolate + H2O <=> Glycolate + Orthophosphate (R01334, EC 3.1.3.18). Catalysed by phosphoglycolate phosphatase: SLGD_02328.
  Uridine <=> alpha-D-Ribose 1-phosphate. Uridine + Orthophosphate <=> Uracil + alpha-D-Ribose 1-phosphate (R01876, EC 2.4.2.2). Catalysed by pyrimidine-nucleoside phosphorylase: SLGD_00879.
  Guanosine <=> alpha-D-Ribose 1-phosphate. Guanosine + Orthophosphate <=> Guanine + alpha-D-Ribose 1-phosphate (R02147, EC 2.4.2.1). Catalysed by purine-nucleoside phosphorylase: SLGD_00877; purine-nucleoside/S-methyl-5'-thioadenosine phosphorylase / adenosine deaminase: SLGD_01716.
  2-Methoxy-6-all-trans-polyprenyl-1,4-benzoquinol <=> 5-Methoxy-2-methyl-3-(all-trans-polyprenyl)benzene-1,4-diol. S-Adenosyl-L-methionine + 2-Methoxy-6-all-trans-polyprenyl-1,4-benzoquinol <=> S-Adenosyl-L-homocysteine + 5-Methoxy-2-methyl-3-(all-trans-polyprenyl)benzene-1,4-diol (R09737, EC 2.1.1.201). Catalysed by demethylmenaquinone methyltransferase / 2-methoxy-6-polyprenyl-1,4-benzoquinol methylase: SLGD_01436.
  Xylitol <=> D-Xylulose. Xylitol + NAD+ <=> D-Xylulose + NADH + H+ (R01896, EC 1.1.1.14). Catalysed by L-iditol 2-dehydrogenase: SLGD_02536.
  D-Xylulose <=> D-Xylulose 5-phosphate. ATP + D-Xylulose <=> ADP + D-Xylulose 5-phosphate (R01639, EC 2.7.1.17). Catalysed by xylulokinase: SLGD_00467.
  N-Succinyl-LL-2,6-diaminoheptanedioate <=> LL-2,6-Diaminoheptanedioate. N-Succinyl-LL-2,6-diaminoheptanedioate + H2O <=> Succinate + LL-2,6-Diaminoheptanedioate (R02734, EC 3.5.1.18). Catalysed by succinyl-diaminopimelate desuccinylase: SLGD_00363, SLGD_01179.
  Nicotinate D-ribonucleotide <=> Deamino-NAD+. ATP + Nicotinate D-ribonucleotide <=> Diphosphate + Deamino-NAD+ (R03005, EC 2.7.7.18). Catalysed by nicotinate-nucleotide adenylyltransferase: SLGD_01321.
  Deamino-NAD+ <=> NAD+. ATP + Deamino-NAD+ + Ammonia <=> AMP + Diphosphate + NAD+ (R00189, EC 6.3.1.5). Catalysed by NAD+ synthase: SLGD_01015.
  L-Leucine <=> 4-Methyl-2-oxopentanoate. L-Leucine + 2-Oxoglutarate <=> 4-Methyl-2-oxopentanoate + L-Glutamate (R01090, EC 2.6.1.42). Catalysed by branched-chain amino acid aminotransferase: SLGD_02332.
  4-Methyl-2-oxopentanoate + Thiamin diphosphate <=> 3-Methyl-1-hydroxybutyl-ThPP + CO2 (R07601, EC 1.2.4.4). Catalysed by 2-oxoisovalerate dehydrogenase E1 component subunit alpha: SLGD_01398; 2-oxoisovalerate dehydrogenase E1 component subunit beta: SLGD_01399.
  3-Methyl-1-hydroxybutyl-ThPP + Enzyme N6-(lipoyl)lysine <=> [Dihydrolipoyllysine-residue (2-methylpropanoyl)transferase] S-(3-methylbutanoyl)dihydrolipoyllysine + Thiamin diphosphate (R07602, EC 1.2.4.4). Catalysed by 2-oxoisovalerate dehydrogenase E1 component subunit alpha: SLGD_01398; 2-oxoisovalerate dehydrogenase E1 component subunit beta: SLGD_01399.
  [Dihydrolipoyllysine-residue (2-methylpropanoyl)transferase] S-(3-methylbutanoyl)dihydrolipoyllysine <=> 3-Methylbutanoyl-CoA + Enzyme N6-(dihydrolipoyl)lysine. 3-Methylbutanoyl-CoA + Enzyme N6-(dihydrolipoyl)lysine <=> CoA + [Dihydrolipoyllysine-residue (2-methylpropanoyl)transferase] S-(3-methylbutanoyl)dihydrolipoyllysine (R04097, EC 2.3.1.168). Catalysed by 2-oxoisovalerate dehydrogenase E2 component (dihydrolipoyl transacylase): SLGD_01400.
  D-Fructose 6-phosphate <=> D-Mannose 6-phosphate. D-Mannose 6-phosphate <=> D-Fructose 6-phosphate (R00772, EC 5.3.1.8). Catalysed by mannose-6-phosphate isomerase: SLGD_00239, SLGD_00872.
  4-(Cytidine 5'-diphospho)-2-C-methyl-D-erythritol <=> 2-Phospho-4-(cytidine 5'-diphospho)-2-C-methyl-D-erythritol. 4-(Cytidine 5'-diphospho)-2-C-methyl-D-erythritol + ATP <=> 2-Phospho-4-(cytidine 5'-diphospho)-2-C-methyl-D-erythritol + ADP (R05634, EC 2.7.1.148). Catalysed by 4-diphosphocytidyl-2-C-methyl-D-erythritol kinase: SLGD_02413.
  Anthraniloyl-CoA <=> 2-Methylquinolin-4-ol. Anthraniloyl-CoA + 2 Malonyl-CoA <=> 2-Methylquinolin-4-ol + 3 CO2 + 3 CoA (R12049, EC 2.3.1.-). Catalysed by acyl carrier protein: SLGD_01674.
  Indoleglycerol phosphate <=> Indole. Indoleglycerol phosphate <=> Indole + D-Glyceraldehyde 3-phosphate (R02340, EC 4.2.1.20). Catalysed by tryptophan synthase alpha chain: SLGD_01470; tryptophan synthase beta chain: SLGD_01469.
  2-Dehydropantoate <=> (R)-Pantoate. (R)-Pantoate + NADP+ <=> 2-Dehydropantoate + NADPH + H+ (R02472, EC 1.1.1.169). Catalysed by 2-dehydropantoate 2-reductase: SLGD_00081, SLGD_00110, SLGD_00560.
  Acetate <=> Acetyl-CoA. ATP + Acetate + CoA <=> AMP + Diphosphate + Acetyl-CoA (R00235, EC 6.2.1.1). Catalysed by acetyl-CoA synthetase: SLGD_00376, SLGD_01199.
  5,10-Methylenetetrahydrofolate <=> 5-Methyltetrahydrofolate. 5-Methyltetrahydrofolate + NAD+ <=> 5,10-Methylenetetrahydrofolate + NADH + H+ (R07168, EC 1.5.1.54). Catalysed by methionine synthase / methylenetetrahydrofolate reductase (NADH): SLGD_02502.
  D-Galactonate <=> 2-Dehydro-3-deoxy-D-galactonate. D-Galactonate <=> 2-Dehydro-3-deoxy-D-galactonate + H2O (R03033, EC 4.2.1.6). Catalysed by galactonate dehydratase: SLGD_00135.
  Adenosine <=> Inosine. Adenosine + H2O <=> Inosine + Ammonia (R01560, EC 3.5.4.4). Catalysed by purine-nucleoside/S-methyl-5'-thioadenosine phosphorylase / adenosine deaminase: SLGD_01716.
  Inosine <=> Hypoxanthine. Inosine + Orthophosphate <=> Hypoxanthine + alpha-D-Ribose 1-phosphate (R01863, EC 2.4.2.1). Catalysed by purine-nucleoside phosphorylase: SLGD_00877; purine-nucleoside/S-methyl-5'-thioadenosine phosphorylase / adenosine deaminase: SLGD_01716.
  Thiamin monophosphate <=> Thiamine. Thiamin monophosphate + H2O <=> Thiamine + Orthophosphate (R02135, EC 3.1.3.1, 3.1.3.100). Catalysed by alkaline phosphatase: SLGD_00339; ribosome biogenesis GTPase / thiamine phosphate phosphatase: SLGD_01685.
  Thiamine <=> Thiamin diphosphate. ATP + Thiamine <=> AMP + Thiamin diphosphate (R00619, EC 2.7.6.2). Catalysed by thiamine pyrophosphokinase: SLGD_01683.
  UDP-N-acetyl-alpha-D-glucosamine <=> UDP-2-acetamido-4-dehydro-2,6-dideoxyglucose. UDP-N-acetyl-alpha-D-glucosamine <=> UDP-2-acetamido-4-dehydro-2,6-dideoxyglucose + H2O (R10266, EC 4.2.1.135). Catalysed by UDP-N-acetylglucosamine 4,6-dehydratase: SLGD_00326.
  2-trans,6-trans-Farnesal <=> Farnesoic acid. 2-trans,6-trans-Farnesal + NAD+ + H2O <=> Farnesoic acid + NADH + H+ (R08146, EC 1.2.1.3). Catalysed by aldehyde dehydrogenase (NAD+): SLGD_00479, SLGD_00902.
  Dethiobiotin <=> Biotin. Dethiobiotin + Sulfur donor + 2 S-Adenosyl-L-methionine + 2 e- + 2 H+ <=> Biotin + 2 L-Methionine + 2 5'-Deoxyadenosine (R01078, EC 2.8.1.6). Catalysed by biotin synthase: SLGD_01242.
  L-Threonine <=> 2-Oxobutanoate. L-Threonine <=> 2-Oxobutanoate + Ammonia (R00996, EC 4.3.1.19). Catalysed by threonine dehydratase: SLGD_00961, SLGD_02330.
  (Gal)1 (GlcNAc)2 (S)1 <=> (Gal)1 (GlcNAc)1 (S)1. G13074 + H2O <=> G01391 + N-Acetyl-D-glucosamine (R07809, EC 3.2.1.52). Catalysed by hexosaminidase: SLGD_02573.
  (Gal)1 (GlcNAc)2 (S)2 <=> (Gal)1 (GlcNAc)1 (S)1. G13073 + H2O <=> G01391 + N-Acetyl-D-glucosamine 6-sulfate (R07810, EC 3.2.1.52). Catalysed by hexosaminidase: SLGD_02573.
  7,8-Dihydroneopterin 3'-triphosphate <=> 6-Pyruvoyltetrahydropterin. 7,8-Dihydroneopterin 3'-triphosphate <=> 6-Pyruvoyltetrahydropterin + Triphosphate (R04286, EC 4.2.3.12). Catalysed by 6-pyruvoyltetrahydropterin/6-carboxytetrahydropterin synthase: SLGD_00250, SLGD_02123.
  (2R)-3-Sulfolactate <=> 3-Sulfopyruvate. (2R)-3-Sulfolactate + NAD+ <=> 3-Sulfopyruvate + NADH + H+ (R07136, EC 1.1.1.37). Catalysed by malate dehydrogenase: SLGD_02139.
  O-Phospho-L-homoserine <=> L-Threonine. O-Phospho-L-homoserine + H2O <=> L-Threonine + Orthophosphate (R01466, EC 4.2.3.1). Catalysed by threonine synthase: SLGD_01569.
  L-Serine <=> Pyruvate. L-Serine <=> Pyruvate + Ammonia (R00220, EC 4.3.1.17, 4.3.1.19). Catalysed by L-serine dehydratase: SLGD_00469, SLGD_00470; threonine dehydratase: SLGD_00961, SLGD_02330.
  3-Aminopropanal <=> beta-Alanine. 3-Aminopropanal + NAD+ + H2O <=> beta-Alanine + NADH + H+ (R00904, EC 1.2.1.3). Catalysed by aldehyde dehydrogenase (NAD+): SLGD_00479, SLGD_00902.
  Decaprenol phosphate + UDP-N-acetyl-D-glucosamine <=> GlcNAc-pyrophosphoryldecaprenol. UDP-N-acetyl-D-glucosamine + Decaprenol phosphate <=> UMP + GlcNAc-pyrophosphoryldecaprenol (R12075, EC 2.7.8.35). Catalysed by UDP-GlcNAc:undecaprenyl-phosphate/decaprenyl-phosphate GlcNAc-1-phosphate transferase: SLGD_02082.
  1D-myo-Inositol 3-phosphate <=> myo-Inositol. 1D-myo-Inositol 3-phosphate + H2O <=> myo-Inositol + Orthophosphate (R01187, EC 3.1.3.25). Catalysed by myo-inositol-1(or 4)-monophosphatase: SLGD_00718, SLGD_01767.
  N4-Acetylaminobutanal <=> 4-Acetamidobutanoate. N4-Acetylaminobutanal + NAD+ + H2O <=> 4-Acetamidobutanoate + NADH + H+ (R05050, EC 1.2.1.3). Catalysed by aldehyde dehydrogenase (NAD+): SLGD_00479, SLGD_00902.
  1-Acyl-sn-glycerol 3-phosphate <=> Phosphatidate. Phosphatidate + CoA <=> 1-Acyl-sn-glycerol 3-phosphate + Acyl-CoA (R02241, EC 2.3.1.51). Catalysed by 1-acyl-sn-glycerol-3-phosphate acyltransferase: SLGD_01204.
  [Lipoyl-carrier protein E2]-N6-octanoyl-L-lysine <=> Enzyme N6-(dihydrolipoyl)lysine. [Lipoyl-carrier protein E2]-N6-octanoyl-L-lysine + [Fe-S] cluster scaffold protein carrying a [4Fe-4S]2+ cluster + 2 S-Adenosyl-L-methionine + 2 Reduced [2Fe-2S] ferredoxin + 8 H+ <=> Enzyme N6-(dihydrolipoyl)lysine + [Fe-S] cluster scaffold protein + 2 Hydrogen sulfide + 4 Fe2+ + 2 L-Methionine + 2 5'-Deoxyadenosine + 2 Oxidized [2Fe-2S] ferredoxin (R12423, EC 2.8.1.8). Catalysed by lipoyl synthase: SLGD_01948.
  2,5-Dioxopentanoate <=> 2-Oxoglutarate. 2,5-Dioxopentanoate + NADP+ + H2O <=> 2-Oxoglutarate + NADPH + H+ (R00264, EC 1.2.1.3). Catalysed by aldehyde dehydrogenase (NAD+): SLGD_00479, SLGD_00902.
  3-Phospho-D-glycerate <=> 3-Phosphonooxypyruvate. 3-Phospho-D-glycerate + NAD+ <=> 3-Phosphonooxypyruvate + NADH + H+ (R01513, EC 1.1.1.95). Catalysed by D-3-phosphoglycerate dehydrogenase / 2-oxoglutarate reductase: SLGD_01207.
  4-Aminobutanoate <=> Succinate semialdehyde. 4-Aminobutanoate + 2-Oxoglutarate <=> Succinate semialdehyde + L-Glutamate (R01648, EC 2.6.1.19). Catalysed by 4-aminobutyrate aminotransferase: SLGD_00392.
  Phosphatidate <=> CDP-diacylglycerol. CTP + Phosphatidate <=> Diphosphate + CDP-diacylglycerol (R01799, EC 2.7.7.41). Catalysed by phosphatidate cytidylyltransferase: SLGD_01634.
  L-Arogenate <=> L-Phenylalanine. L-Arogenate <=> L-Phenylalanine + H2O + CO2 (R00691, EC 4.2.1.51). Catalysed by prephenate dehydratase: SLGD_01012.
  L-Ornithine <=> Putrescine. L-Ornithine <=> Putrescine + CO2 (R00670, EC 4.1.1.17). Catalysed by ornithine decarboxylase: SLGD_00246.
  Nitrate <=> Nitrite. Nitrate + Hydroquinone <=> Nitrite + Quinone + H2O (R09497, EC 1.7.5.1). Catalysed by nitrate reductase / nitrite oxidoreductase, alpha subunit: SLGD_00597; nitrate reductase / nitrite oxidoreductase, beta subunit: SLGD_00598; nitrate reductase gamma subunit: SLGD_00600.
  D-Glucose 1-phosphate <=> D-Glucose 6-phosphate (R08639, EC 5.4.2.2). Catalysed by phosphoglucomutase: SLGD_00511.
  Hexadecanoic acid <=> Palmitoyl-CoA. ATP + Hexadecanoic acid + CoA <=> AMP + Palmitoyl-CoA + Diphosphate (R01280, EC 6.2.1.3). Catalysed by long-chain-fatty-acid---CoA ligase: SLGD_01668.
  D-Ribose 5-phosphate <=> 5-Phospho-alpha-D-ribose 1-diphosphate. ATP + D-Ribose 5-phosphate <=> AMP + 5-Phospho-alpha-D-ribose 1-diphosphate (R01049, EC 2.7.6.1). Catalysed by ribose-phosphate pyrophosphokinase: SLGD_02408.
  D-Ribose 5-phosphate + D-Glyceraldehyde 3-phosphate + L-Glutamine <=> Pyridoxal phosphate. D-Ribose 5-phosphate + D-Glyceraldehyde 3-phosphate + L-Glutamine <=> Pyridoxal phosphate + L-Glutamate + 3 H2O + Orthophosphate (R10089, EC 4.3.3.6). Catalysed by pyridoxal 5'-phosphate synthase pdxS subunit: SLGD_02370; pyridoxal 5'-phosphate synthase pdxT subunit: SLGD_02369.
  2-Oxoadipate <=> Glutaryl-CoA. 2-Oxoadipate + CoA + NAD+ <=> Glutaryl-CoA + CO2 + NADH + H+ (R01933, EC 1.2.1.-). Catalysed by dihydrolipoyl dehydrogenase: SLGD_00229, SLGD_00513, SLGD_01397, SLGD_01779; 2-oxoglutarate dehydrogenase E2 component (dihydrolipoamide succinyltransferase): SLGD_01506.
  Malonyl-[acyl-carrier protein] + Hexadecanoyl-[acp] <=> 3-Oxostearoyl-[acp]. Hexadecanoyl-[acp] + Malonyl-[acyl-carrier protein] <=> 3-Oxostearoyl-[acp] + Acyl-carrier protein + CO2 (R07762, EC 2.3.1.179). Catalysed by 3-oxoacyl-[acyl-carrier-protein] synthase II: SLGD_01881.
  3-Oxostearoyl-[acp] <=> (3R)-3-Hydroxyoctadecanoyl-[acyl-carrier protein]. 3-Oxostearoyl-[acp] + NADPH + H+ <=> (3R)-3-Hydroxyoctadecanoyl-[acyl-carrier protein] + NADP+ (R07763, EC 1.1.1.100). Catalysed by 3-oxoacyl-[acyl-carrier protein] reductase: SLGD_00216, SLGD_00219, SLGD_00349, SLGD_01614, SLGD_01675.
  (3R)-3-Hydroxyoctadecanoyl-[acyl-carrier protein] <=> (2E)-Octadecenoyl-[acp]. (3R)-3-Hydroxyoctadecanoyl-[acyl-carrier protein] <=> (2E)-Octadecenoyl-[acp] + H2O (R07764, EC 2.3.1.-, 4.2.1.-). Catalysed by 3-hydroxyacyl-[acyl-carrier-protein] dehydratase: SLGD_00924.
  (2E)-Octadecenoyl-[acp] <=> Octadecanoyl-[acyl-carrier protein]. (2E)-Octadecenoyl-[acp] + NADH + H+ <=> Octadecanoyl-[acyl-carrier protein] + NAD+ (R07765, EC 1.3.1.9). Catalysed by enoyl-[acyl-carrier protein] reductase I: SLGD_01858.
  Octanoic acid <=> [Lipoyl-carrier protein E2]-N6-octanoyl-L-lysine. ATP + Octanoic acid + Lipoyl-carrier protein E2 <=> [Lipoyl-carrier protein E2]-N6-octanoyl-L-lysine + AMP + Diphosphate (R12429, EC 6.3.1.20). Catalysed by lipoate---protein ligase: SLGD_00254, SLGD_01841.
  Retinol <=> Retinal. Retinol + NAD+ <=> Retinal + NADH + H+ (R02124, EC 1.1.1.1). Catalysed by alcohol dehydrogenase, propanol-preferring: SLGD_02225.
  CoA <=> Acyl-carrier protein. CoA + Apo-[acyl-carrier protein] <=> Adenosine 3',5'-bisphosphate + Acyl-carrier protein (R01625, EC 2.7.8.7, 2.7.8.-). Catalysed by holo-[acyl-carrier protein] synthase: SLGD_00945; 4'-phosphopantetheinyl transferase: SLGD_00037, SLGD_00821, SLGD_01931.
  3-Oxopropanoate <=> beta-Alanine. beta-Alanine + 2-Oxoglutarate <=> 3-Oxopropanoate + L-Glutamate (R00908, EC 2.6.1.19). Catalysed by 4-aminobutyrate aminotransferase: SLGD_00392.
  Propanoyl-CoA <=> Propanoyl phosphate. Propanoyl-CoA + Orthophosphate <=> Propanoyl phosphate + CoA (R00921, EC 2.3.1.8). Catalysed by phosphate acetyltransferase: SLGD_02297.
  Propanoyl-CoA <=> Enzyme N6-(S-propyldihydrolipoyl)lysine. Propanoyl-CoA + Enzyme N6-(dihydrolipoyl)lysine <=> CoA + Enzyme N6-(S-propyldihydrolipoyl)lysine (R10998, EC 2.3.1.168). Catalysed by 2-oxoisovalerate dehydrogenase E2 component (dihydrolipoyl transacylase): SLGD_01400.
  L-Glutamate <=> L-Glutamine. L-Glutamine + H2O <=> L-Glutamate + Ammonia (R00256, EC 3.5.1.2, 6.3.5.5). Catalysed by carbamoyl-phosphate synthase large subunit: SLGD_01701; carbamoyl-phosphate synthase small subunit: SLGD_01702; phosphoribosylformylglycinamidine synthase subunit PurQ / glutaminase: SLGD_01806.
  2-Oxoglutaramate <=> 2-Oxoglutarate. 2-Oxoglutaramate + H2O <=> 2-Oxoglutarate + Ammonia (R00269, EC 3.5.1.3). Catalysed by omega-amidase: SLGD_00987.
  L-Glutamate <=> D-Glutamate (R00260, EC 5.1.1.3). Catalysed by glutamate racemase: SLGD_01732.
  2-Oxoglutarate <=> L-Glutamate. 2 L-Glutamate + NADP+ <=> L-Glutamine + 2-Oxoglutarate + NADPH + H+ (R00114, EC 1.4.1.13). Catalysed by glutamate synthase (NADPH) large chain: SLGD_02444; glutamate synthase (NADPH) small chain: SLGD_02443.
  L-Glutamate <=> (S)-1-Pyrroline-5-carboxylate. (S)-1-Pyrroline-5-carboxylate + NAD+ + 2 H2O <=> L-Glutamate + NADH + H+ (R00707, EC 1.2.1.88). Catalysed by 1-pyrroline-5-carboxylate dehydrogenase: SLGD_00435.
  2-Oxoglutarate <=> L-Glutamate. L-Glutamate + NAD+ + H2O <=> 2-Oxoglutarate + Ammonia + NADH + H+ (R00243, EC 1.4.1.2). Catalysed by glutamate dehydrogenase: SLGD_01902.
  L-erythro-4-Hydroxyglutamate <=> L-1-Pyrroline-3-hydroxy-5-carboxylate. L-1-Pyrroline-3-hydroxy-5-carboxylate + NAD+ + 2 H2O <=> L-erythro-4-Hydroxyglutamate + NADH + H+ (R04444, EC 1.2.1.88). Catalysed by 1-pyrroline-5-carboxylate dehydrogenase: SLGD_00435.
  L-erythro-4-Hydroxyglutamate <=> L-1-Pyrroline-3-hydroxy-5-carboxylate. L-1-Pyrroline-3-hydroxy-5-carboxylate + NADP+ + 2 H2O <=> L-erythro-4-Hydroxyglutamate + NADPH + H+ (R04445, EC 1.2.1.88). Catalysed by 1-pyrroline-5-carboxylate dehydrogenase: SLGD_00435.
  L-erythro-4-Hydroxyglutamate <=> L-4-Hydroxyglutamate semialdehyde. L-erythro-4-Hydroxyglutamate + NADH + H+ <=> L-4-Hydroxyglutamate semialdehyde + NAD+ + H2O (R05051, EC 1.2.1.88). Catalysed by 1-pyrroline-5-carboxylate dehydrogenase: SLGD_00435.
  (4R)-4-Hydroxy-2-oxoglutarate <=> L-erythro-4-Hydroxyglutamate. D-Aspartate + (4R)-4-Hydroxy-2-oxoglutarate <=> Oxaloacetate + L-erythro-4-Hydroxyglutamate (R05053, EC 2.6.1.21). Catalysed by D-alanine transaminase: SLGD_01180.
  Pyridoxine <=> Pyridoxine phosphate. ATP + Pyridoxine <=> ADP + Pyridoxine phosphate (R01909, EC 2.7.1.35). Catalysed by pyridoxine kinase: SLGD_02309.
  Glycine <=> L-2-Amino-3-oxobutanoic acid. Acetyl-CoA + Glycine <=> CoA + L-2-Amino-3-oxobutanoic acid (R00371, EC 2.3.1.29). Catalysed by glycine C-acetyltransferase: SLGD_02339.
  Glycine <=> L-Threonine. L-Threonine <=> Glycine + Acetaldehyde (R00751, EC 4.1.2.48). Catalysed by threonine aldolase: SLGD_01581.
  Acetate <=> Acetyl adenylate. ATP + Acetate <=> Diphosphate + Acetyl adenylate (R00316, EC 6.2.1.1). Catalysed by acetyl-CoA synthetase: SLGD_00376, SLGD_01199.
  Acetyl adenylate <=> Acetyl-CoA. Acetyl adenylate + CoA <=> AMP + Acetyl-CoA (R00236, EC 6.2.1.1). Catalysed by acetyl-CoA synthetase: SLGD_00376, SLGD_01199.
  Acetaldehyde <=> Acetate. Acetaldehyde + NAD+ + H2O <=> Acetate + NADH + H+ (R00710, EC 1.2.1.3). Catalysed by aldehyde dehydrogenase (NAD+): SLGD_00479, SLGD_00902.
  Pyruvate <=> Acetyl phosphate. Pyruvate + Orthophosphate + Oxygen <=> Acetyl phosphate + Hydrogen peroxide + CO2 (R00207, EC 1.2.3.3). Catalysed by pyruvate oxidase: SLGD_00454.
  Acetyl phosphate <=> Acetate. Acetyl phosphate + H2O <=> Acetate + Orthophosphate (R00317, EC 3.6.1.7). Catalysed by acylphosphatase: SLGD_01498.
  Pyruvate <=> Acetyl-CoA. Acetyl-CoA + Formate <=> CoA + Pyruvate (R00212, EC 2.3.1.54). Catalysed by formate C-acetyltransferase: SLGD_00171.
  Pyruvate <=> (S)-Lactate. (S)-Lactate + NAD+ <=> Pyruvate + NADH + H+ (R00703, EC 1.1.1.27). Catalysed by L-lactate dehydrogenase: SLGD_00048, SLGD_00459.
  Pyruvate <=> (R)-Lactate. (R)-Lactate + NAD+ <=> Pyruvate + NADH + H+ (R00704, EC 1.1.1.28). Catalysed by D-lactate dehydrogenase: SLGD_00428, SLGD_00476.
  Pyruvate <=> L-Cysteine. L-Cysteine + H2O <=> Hydrogen sulfide + Pyruvate + Ammonia (R00782, EC 4.4.1.1, 4.4.1.13). Catalysed by cysteine-S-conjugate beta-lyase: SLGD_02501; cysteine-S-conjugate beta-lyase: SLGD_00227; cystathionine gamma-lyase / homocysteine desulfhydrase: SLGD_02456.
  L-Cystine <=> Thiocysteine. L-Cystine + H2O <=> Pyruvate + Ammonia + Thiocysteine (R02408, EC 4.4.1.1, 4.4.1.13). Catalysed by cysteine-S-conjugate beta-lyase: SLGD_02501; cysteine-S-conjugate beta-lyase: SLGD_00227; cystathionine gamma-lyase / homocysteine desulfhydrase: SLGD_02456.
  Pyruvate <=> D-Alanine. D-Alanine + 2-Oxoglutarate <=> Pyruvate + D-Glutamate (R01148, EC 2.6.1.21). Catalysed by D-alanine transaminase: SLGD_01180.
  D-Alanine <=> D-Alanyl-D-alanine. ATP + 2 D-Alanine <=> ADP + Orthophosphate + D-Alanyl-D-alanine (R01150, EC 6.3.2.4). Catalysed by D-alanine-D-alanine ligase: SLGD_00939.
  D-Alanine <=> O-D-Alanyl-poly(ribitol phosphate). ATP + D-Alanine + Poly(ribitol phosphate) <=> AMP + Diphosphate + O-D-Alanyl-poly(ribitol phosphate) (R02718, EC 6.1.1.13). Catalysed by D-alanine--poly(phosphoribitol) ligase subunit 1: SLGD_01941; D-alanine--poly(phosphoribitol) ligase subunit 2: SLGD_01939.
  Pyruvate <=> D-Alanine. D-Amino acid + Pyruvate <=> 2-Oxo acid + D-Alanine (R01344, EC 2.6.1.21). Catalysed by D-alanine transaminase: SLGD_01180.
  L-Cysteine + [Enzyme]-cysteine <=> [Enzyme]-S-sulfanylcysteine. [Enzyme]-cysteine + L-Cysteine <=> [Enzyme]-S-sulfanylcysteine + L-Alanine (R07460, EC 2.8.1.7). Catalysed by cysteine desulfurase: SLGD_01214, SLGD_01297.
  Phosphoenolpyruvate <=> Pyruvate. Nucleoside triphosphate + Pyruvate <=> NDP + Phosphoenolpyruvate (R02320, EC 2.7.1.40). Catalysed by pyruvate kinase: SLGD_01232.
  Glyoxylate <=> Glycolate. Glycolate + NAD+ <=> Glyoxylate + NADH + H+ (R00717, EC 1.1.1.26). Catalysed by glyoxylate reductase: SLGD_01943.
  2-Oxoglutarate <=> Succinyl-CoA. 2-Oxoglutarate + CoA + NAD+ <=> Succinyl-CoA + CO2 + NADH + H+ (R08549, EC 1.2.1.105). Catalysed by 2-oxoglutarate dehydrogenase E1 component: SLGD_01507; dihydrolipoyl dehydrogenase: SLGD_00229, SLGD_00513, SLGD_01397, SLGD_01779; 2-oxoglutarate dehydrogenase E2 component (dihydrolipoamide succinyltransferase): SLGD_01506.
  D-Glutamate <=> D-Glutamine. D-Glutamine + H2O <=> D-Glutamate + Ammonia (R01579, EC 3.5.1.2). Catalysed by phosphoribosylformylglycinamidine synthase subunit PurQ / glutaminase: SLGD_01806.
  2-Hydroxy-6-oxoocta-2,4,7-trienoate <=> 3-Vinylcatechol. 3-Vinylcatechol + Oxygen <=> 2-Hydroxy-6-oxoocta-2,4,7-trienoate (R05404, EC 1.13.11.2). Catalysed by catechol 2,3-dioxygenase: SLGD_00480, SLGD_01709.
  (S)-Methylmalonate semialdehyde <=> Methylmalonate. (S)-Methylmalonate semialdehyde + NAD+ + H2O <=> Methylmalonate + NADH + H+ (R03869, EC 1.2.1.3). Catalysed by aldehyde dehydrogenase (NAD+): SLGD_00479, SLGD_00902.
  2-Methylpropanoyl-CoA <=> [Dihydrolipoyllysine-residue (2-methylpropanoyl)transferase] S-(2-methylpropanoyl)dihydrolipoyllysine. 2-Methylpropanoyl-CoA + Enzyme N6-(dihydrolipoyl)lysine <=> CoA + [Dihydrolipoyllysine-residue (2-methylpropanoyl)transferase] S-(2-methylpropanoyl)dihydrolipoyllysine (R02662, EC 2.3.1.168). Catalysed by 2-oxoisovalerate dehydrogenase E2 component (dihydrolipoyl transacylase): SLGD_01400.
  D-Phenylalanine <=> Phenylpyruvate. D-Phenylalanine + 2-Oxoglutarate <=> Phenylpyruvate + D-Glutamate (R01582, EC 2.6.1.21). Catalysed by D-alanine transaminase: SLGD_01180.
  Itaconate <=> Itaconyl-CoA. ATP + Itaconate + CoA <=> ADP + Orthophosphate + Itaconyl-CoA (R02404, EC 6.2.1.5). Catalysed by succinyl-CoA synthetase alpha subunit: SLGD_01649; succinyl-CoA synthetase beta subunit: SLGD_01650.
  GTP <=> Guanosine 3'-diphosphate 5'-triphosphate. ATP + GTP <=> AMP + Guanosine 3'-diphosphate 5'-triphosphate (R00429, EC 2.7.6.5). Catalysed by GTP diphosphokinase / guanosine-3',5'-bis(diphosphate) 3'-diphosphatase: SLGD_01287; GTP pyrophosphokinase: SLGD_00503, SLGD_01863.
  Guanosine 3'-diphosphate 5'-triphosphate <=> Guanosine 3',5'-bis(diphosphate). Guanosine 3'-diphosphate 5'-triphosphate + H2O <=> Guanosine 3',5'-bis(diphosphate) + Orthophosphate (R03409, EC 3.6.1.11, 3.6.1.40). Catalysed by exopolyphosphatase / guanosine-5'-triphosphate,3'-diphosphate pyrophosphatase: SLGD_00519.
  Guanosine 3',5'-bis(diphosphate) <=> GDP. Guanosine 3',5'-bis(diphosphate) + H2O <=> GDP + Diphosphate (R00336, EC 3.1.7.2). Catalysed by GTP diphosphokinase / guanosine-3',5'-bis(diphosphate) 3'-diphosphatase: SLGD_01287.
  GDP <=> GTP. GTP + Pyruvate <=> GDP + Phosphoenolpyruvate (R00430, EC 2.7.1.40). Catalysed by pyruvate kinase: SLGD_01232.
  Guanine <=> GMP. GMP + Diphosphate <=> Guanine + 5-Phospho-alpha-D-ribose 1-diphosphate (R01229, EC 2.4.2.22, 2.4.2.8). Catalysed by hypoxanthine phosphoribosyltransferase: SLGD_02398; xanthine phosphoribosyltransferase: SLGD_02474.
  Xanthine <=> Xanthosine 5'-phosphate. Xanthosine 5'-phosphate + Diphosphate <=> Xanthine + 5-Phospho-alpha-D-ribose 1-diphosphate (R02142, EC 2.4.2.22, 2.4.2.8). Catalysed by hypoxanthine phosphoribosyltransferase: SLGD_02398; xanthine phosphoribosyltransferase: SLGD_02474.
  Xanthosine <=> Xanthine. Xanthosine + Orthophosphate <=> Xanthine + alpha-D-Ribose 1-phosphate (R02297, EC 2.4.2.1). Catalysed by purine-nucleoside phosphorylase: SLGD_00877.
  dGTP <=> dGMP. dGTP + H2O <=> dGMP + Diphosphate (R01855, EC 3.6.1.-). Catalysed by XTP/dITP diphosphohydrolase: SLGD_01731.
  Deoxyguanosine <=> dGMP. ATP + Deoxyguanosine <=> ADP + dGMP (R01967, EC 2.7.1.113). Catalysed by deoxyguanosine kinase: SLGD_02326.
  Deoxyguanosine <=> Guanine. Deoxyguanosine + Orthophosphate <=> Guanine + 2-Deoxy-D-ribose 1-phosphate (R01969, EC 2.4.2.1). Catalysed by purine-nucleoside phosphorylase: SLGD_00877.
  GTP <=> dGTP. GTP + Formate <=> dGTP + CO2 + H2O (R11633, EC 1.1.98.6). Catalysed by ribonucleoside-triphosphate reductase (formate): SLGD_00365.
  Dihydrofolate <=> Folate. Dihydrofolate + NAD+ <=> Folate + NADH + H+ (R02235, EC 1.5.1.3). Catalysed by dihydrofolate reductase: SLGD_01519.
  Folate <=> Tetrahydrofolate. Tetrahydrofolate + 2 NAD+ <=> Folate + 2 NADH + 2 H+ (R00937, EC 1.5.1.3). Catalysed by dihydrofolate reductase: SLGD_01519.
  Folinic acid <=> 5,10-Methenyltetrahydrofolate. ATP + Folinic acid + H+ <=> ADP + Orthophosphate + 5,10-Methenyltetrahydrofolate (R02301, EC 6.3.3.2). Catalysed by 5-formyltetrahydrofolate cyclo-ligase: SLGD_01365.
